AGORA2 Clostridium sp HGF2: Vitamin B6 metabolism
Organism: Clostridium sp HGF2
4 reactions and 3 genes.

1. Erythrose 4-phosphate dehydrogenase, EC 1.2.1.72
   D-Erythrose 4-phosphate + Water + Nicotinamide adenine dinucleotide <=> 4-Phospho-D-erythronate + 2 proton + Nicotinamide adenine dinucleotide - reduced  (cytosol)
   Genes: HMPREF9406_RS16855

2. Pyridoxine biosynthesis glutamine amidotransferase, EC 2.4.2.-
   Glyceraldehyde 3-phosphate + L-glutamine + D-ribulose 5-phosphate(2-) => L-glutamate + 3 Water + proton + hydrogenphosphate + Pyridoxal 5-phosphate  (cytosol)

3. O-Phospho-4-hydroxy-L-threonine:2-oxoglutarate aminotransferase, EC 2.6.1.52
   L-glutamate + 2-Oxo-3-hydroxy-4-phosphobutanoate <=> 2-Oxoglutarate + O-Phospho-4-hydroxy-L-threonine  (cytosol)
   Genes: HMPREF9406_RS14280

4. 4-Hydroxy-L-threonine synthase, EC 4.2.3.1
   Water + O-Phospho-4-hydroxy-L-threonine => 4-Hydroxy-L-threonine + hydrogenphosphate  (cytosol)
   Genes: HMPREF9406_RS15390

Genes: HMPREF9406_RS15390, HMPREF9406_RS16855, HMPREF9406_RS14280